Cardiolipin Biosynthesis CL(a-13:0/14:0/15:0/19:0) (SMP0309274)

Organism: Mus musculus
Category: Metabolite Pathway / Metabolic

Summary
Cardiolipin (CL) is an important component of the inner mitochondrial membrane where it constitutes about 20% of the total lipid composition. It is essential for the optimal function of numerous enzymes that are involved in mitochondrial energy metabolism (Wikipedia). Cardiolipin biosynthesis occurs mainly in the mitochondria, but there also exists an alternative synthesis route for CDP-diacylglycerol that takes place in the endoplasmic reticulum. This second route may supplement this pathway. All membrane-localized enzymes are coloured dark green in the image. First, dihydroxyacetone phosphate (or glycerone phosphate) from glycolysis is used by the cytosolic enzyme glycerol-3-phosphate dehydrogenase [NAD(+)] to synthesize sn-glycerol 3-phosphate. Second, the mitochondrial outer membrane enzyme glycerol-3-phosphate acyltransferase esterifies an acyl-group to the sn-1 position of sn-glycerol 3-phosphate to form 1-acyl-sn-glycerol 3-phosphate (lysophosphatidic acid or LPA). Third, the enzyme 1-acyl-sn-glycerol-3-phosphate acyltransferase converts LPA into phosphatidic acid (PA or 1,2-diacyl-sn-glycerol 3-phosphate) by esterifying an acyl-group to the sn-2 position of the glycerol backbone. PA is then transferred to the inner mitochondrial membrane to continue cardiolipin synthesis. Fourth, magnesium-dependent phosphatidate cytidylyltransferase catalyzes the conversion of PA into CDP-diacylglycerol. Fifth, CDP-diacylglycerol--glycerol-3-phosphate 3-phosphatidyltransferase synthesizes phosphatidylglycerophosphate (PGP). Sixth, phosphatidylglycerophosphatase and protein-tyrosine phosphatase dephosphorylates PGP to form phosphatidylglycerol (PG). Last, cardiolipin synthase catalyzes the synthesis of cardiolipin by transferring a phosphatidyl group from a second CDP-diacylglycerol to PG. It requires a divalent metal cation cofactor.

Reactions among these elements
1. Dihydroxyacetone phosphate + NADH => Glycerol 3-phosphate + NAD; catalysed by Glycerol-3-phosphate dehydrogenase [NAD(+)], cytoplasmic (Gpd1)
2. Anteisotridecanoyl-CoA + Glycerol 3-phosphate => Coenzyme A + LysoPA(a-13:0/0:0); catalysed by Glycerol-3-phosphate acyltransferase

Proteins
Glycerol-3-phosphate dehydrogenase [NAD(+)], cytoplasmic (Gpd1, P13707); Glycerol-3-phosphate dehydrogenase [NAD(+)], cytoplasmic (Gpd1, Q5DTS5); 1-Acyl-sn-glycerol-3-phosphate acyltransferase epsilon (Agpat5, Q9D1E8); 1-acyl-sn-glycerol-3-phosphate acyltransferase epsilon (Agpat5, Q8CGN6); Phosphatidate cytidylyltransferase 2 (Cds2, Q99L43); Phosphatidate cytidylyltransferase 2 (Cds2, Q6NSU1); CDP-diacylglycerol--glycerol-3-phosphate 3-phosphatidyltransferase, mitochondrial (Pgs1, Q8BHF7); CDP-diacylglycerol--glycerol-3-phosphate 3-phosphatidyltransferase, mitochondrial (Pgs1, Q8R4R7); Phosphatidylglycerophosphatase and protein-tyrosine phosphatase 1 (Ptpmt1, Q66GT5); Phosphatidylglycerophosphatase and protein-tyrosine phosphatase 1 (Ptpmt1, Q9D622); Glycerol-3-phosphate acyltransferase; Cardiolipin synthase

Genes in the diagram
Gpam, Crls1

Metabolites
Anteisotridecanoyl-CoA; Coenzyme A; Cytidine monophosphate; Cytidine triphosphate; Dihydroxyacetone phosphate; Glycerol 3-phosphate; Hydrogen Ion; LysoPA(a-13:0/0:0); NAD; NADH; PG(16:0/16:0); Phosphate; Pyrophosphate; Tetradecanoyl-CoA ; Water

References
PMID 3027100, PMID 3755721, PMID 3015943, PMID 1721057, PMID 16682971, PMID 16141072